Adenosine Nucleotides Degradation (SMP0503089)

Organism: Yersinia frederiksenii ATCC 33641
Category: Metabolite Pathway / Metabolic
Propagated by homology from SMP0002103

Description:
The degradation of of adenosine nucleotides starts with AMP reacting with water through a nucleoside monophosphate phosphatase results in the release of phosphate and a adenosine. Adenosine reacts with water and hydrogen ion through an adenosine deaminase resulting in the release of ammonium and a inosine. Inosine reacts with phosphate through a inosine phosphorylase resulting in the release of an alpha-D-ribose-1-phosphate and an hypoxanthine. Hypoxanthine reacts with a water molecule and a NAD molecule through an hypoxanthine hydroxylase resulting in the release of an hydrogen ion, an NADH and a xanthine. Xanthine in turn is degraded by reacting with a water molecule and a NAD through xanthine NAD oxidoreductase resulting in the release of NADH, a hydrogen ion and urate.